One subsystem of Path2Models BMID000000142019, a genome-scale metabolic model of Deferribacter desulfuricans (strain DSM 14783 / JCM 11476 / NBRC 101012 / SSM1): 14 reactions and 19 genes.
The model assigns no subsystems; reactions are grouped by the KEGG pathway of their KEGG reaction, so a group may be only a fragment of its pathway. Arrows are two-way because the pipeline did not curate directions.

- CoA + acetoacetyl-CoA(4-) <-> 2 acetyl-CoA(4-) in the intracellular. Acetyl-CoA:acetyl-CoA C-acetyltransferase (EC 2.3.1.16, 2.3.1.9), encoded by DEFDS_1837 or DEFDS_1929.
- H(+) + malonyl-CoA(5-) + ADP + phosphate <-> acetyl-CoA(4-) + ATP + bicarbonate in the intracellular. Acetyl-CoA:carbon-dioxide ligase (ADP-forming) (EC 6.4.1.2), encoded by DEFDS_0456 or DEFDS_0457 or DEFDS_0579 or DEFDS_1173 or DEFDS_1227.
- H(+) + (S)-methylmalonyl-CoA(5-) + ADP + phosphate <-> ATP + bicarbonate + propionyl-CoA(4-) in the intracellular. Propanoyl-CoA:carbon-dioxide ligase (ADP-forming) (EC 6.4.1.3), encoded by DEFDS_1228.
- CoA + propanoyl phosphate <-> propionyl-CoA(4-) + phosphate in the intracellular. propanoyl-CoA:phosphate propanoyltransferase (EC 2.3.1.8, 2.3.1.n10), encoded by DEFDS_1815.
- formate + propionyl-CoA(4-) <-> CoA + 2-oxobutanoate in the intracellular. propanoyl-CoA:formate C-propanoyltransferase (EC 2.3.1.54), encoded by DEFDS_2103.
- H(+) + AMP + propionyl-CoA(4-) <-> CoA + propanoyl-AMP(1-) in the intracellular. Propionyladenylate:CoA propionyltransferase (EC 6.2.1.1, 6.2.1.17), encoded by DEFDS_0854 or DEFDS_2074.
- H(+) + ATP + propionate <-> diphosphate(3-) + propanoyl-AMP(1-) in the intracellular. ATP:propanoate adenylyltransferase (EC 2.8.3.1, 6.2.1.1, 6.2.1.17), encoded by DEFDS_0854 or DEFDS_2074.
- (2S,3R)-3-hydroxybutane-1,2,3-tricarboxylate <-> (Z)-but-2-ene-1,2,3-tricarboxylate + H2O in the intracellular. (2S,3R)-3-Hydroxybutane-1,2,3-tricarboxylate hydro-lyase (EC 4.2.1.99), encoded by DEFDS_0917.
- ATP + propionate <-> propanoyl phosphate + ADP in the intracellular. ATP:propanoate phosphotransferase (EC 2.7.2.1, 2.7.2.15), encoded by DEFDS_1816.
- H(+) + NADH(2-) + propanal <-> propan-1-ol + NAD(+) in the intracellular. Propane-1,3-diol:NAD+ 1-oxidoreductase (EC 1.1.1.1, 1.1.1.202), no gene assigned.
- ADP + phosphate + succinyl-CoA(5-) <-> CoA + succinate(2-) + ATP in the intracellular. Succinate:CoA ligase (ADP-forming) (EC 6.2.1.4, 6.2.1.5), encoded by DEFDS_0920 or DEFDS_0921.
- H(+) + CoA + succinate(2-) + GTP <-> GDP(2-) + phosphate + succinyl-CoA(5-) in the intracellular. Succinate:CoA ligase (GDP-forming) (EC 6.2.1.4), encoded by DEFDS_0920 or DEFDS_0921.
- succinyl-CoA(5-) <-> (R)-methylmalonyl-CoA(5-) in the intracellular. (R)-Methylmalonyl-CoA CoA-carbonylmutase (EC 5.4.99.2), encoded by DEFDS_1225 or DEFDS_2077.
- (R)-methylmalonyl-CoA(5-) <-> (S)-methylmalonyl-CoA(5-) in the intracellular. Methylmalonyl-CoA epimerase (EC 5.1.99.1), encoded by DEFDS_1935.

Genes: DEFDS_0920, DEFDS_0921, DEFDS_1837, DEFDS_1929, DEFDS_1225, DEFDS_2077, DEFDS_1935, DEFDS_1228, DEFDS_0456, DEFDS_0457, DEFDS_0579, DEFDS_1173, DEFDS_1227, DEFDS_1815, DEFDS_2103, DEFDS_0917, DEFDS_0854, DEFDS_2074, DEFDS_1816

Subsystem: Propanoate metabolism